A KEGG organism pathway
Organism: Helicobacter pylori J99 (Prokaryotes > Bacteria > Campylobacterota > Helicobacter)
Genes are placed on KEGG's reference pathway by orthology. The organism may not use every step.

Reaction sequence 1:
1. Pantothenate => D-4'-Phosphopantothenate. ATP + Pantothenate <=> ADP + D-4'-Phosphopantothenate (R03018, EC 2.7.1.33). Catalysed by type III pantothenate kinase: jhp_0796.
2. D-4'-Phosphopantothenate => (R)-4'-Phosphopantothenoyl-L-cysteine. CTP + D-4'-Phosphopantothenate + L-Cysteine <=> CMP + Diphosphate + (R)-4'-Phosphopantothenoyl-L-cysteine (R04231, EC 6.3.2.5). Catalysed by phosphopantothenoylcysteine decarboxylase / phosphopantothenate---cysteine ligase: dfp (jhp_0779).
3. (R)-4'-Phosphopantothenoyl-L-cysteine => Pantetheine 4'-phosphate. (R)-4'-Phosphopantothenoyl-L-cysteine <=> Pantetheine 4'-phosphate + CO2 (R03269, EC 4.1.1.36). Catalysed by phosphopantothenoylcysteine decarboxylase / phosphopantothenate---cysteine ligase: dfp.
4. Pantetheine 4'-phosphate <=> Dephospho-CoA. ATP + Pantetheine 4'-phosphate <=> Diphosphate + Dephospho-CoA (R03035, EC 2.7.7.3). Catalysed by pantetheine-phosphate adenylyltransferase: kdtB (jhp_1368).
5. Dephospho-CoA => CoA. ATP + Dephospho-CoA <=> ADP + CoA (R00130, EC 2.7.1.24). Catalysed by dephospho-CoA kinase: jhp_0770.

Reaction sequence 2 (genes listed for only part of it):
1. L-Valine <=> 3-Methyl-2-oxobutanoic acid. L-Valine + 2-Oxoglutarate <=> 3-Methyl-2-oxobutanoic acid + L-Glutamate (R01214, EC 2.6.1.42). Catalysed by branched-chain amino acid aminotransferase: ilvE (jhp_1361).
2. 3-Methyl-2-oxobutanoic acid => 2-Dehydropantoate. 5,10-Methylenetetrahydrofolate + 3-Methyl-2-oxobutanoic acid + H2O <=> Tetrahydrofolate + 2-Dehydropantoate (R01226, EC 2.1.2.11). Catalysed by 3-methyl-2-oxobutanoate hydroxymethyltransferase: panB (jhp_0367).
3. 2-Dehydropantoate <=> (R)-Pantoate. Reaction R02472. No gene is listed for this step.
4. New starting compound: L-Aspartate => beta-Alanine. L-Aspartate <=> beta-Alanine + CO2 (R00489, EC 4.1.1.11). Catalysed by aspartate 1-decarboxylase: panD (jhp_0030).
5. (R)-Pantoate + beta-Alanine => Pantothenate. ATP + (R)-Pantoate + beta-Alanine <=> AMP + Diphosphate + Pantothenate (R02473, EC 6.3.2.1). Catalysed by pantoate--beta-alanine ligase: panC (jhp_0006).

Further reactions:
  CoA + Apo-[acyl-carrier protein] => Acyl-carrier protein + Adenosine 3',5'-bisphosphate. CoA + Apo-[acyl-carrier protein] <=> Adenosine 3',5'-bisphosphate + Acyl-carrier protein (R01625, EC 2.7.8.7). Catalysed by holo-[acyl-carrier protein] synthase: acpS (jhp_0744).
  (S)-2-Acetolactate => (R)-2,3-Dihydroxy-3-methylbutanoate. (R)-2,3-Dihydroxy-3-methylbutanoate + NADP+ <=> (S)-2-Acetolactate + NADPH + H+ (R04439, EC 1.1.1.86). Catalysed by ketol-acid reductoisomerase: ilvC (jhp_0313).
  Pantetheine => Pantetheine 4'-phosphate. ATP + Pantetheine <=> ADP + Pantetheine 4'-phosphate (R02971, EC 2.7.1.33). Catalysed by type III pantothenate kinase: jhp_0796.
  N-((R)-Pantothenoyl)-L-cysteine => (R)-4'-Phosphopantothenoyl-L-cysteine. ATP + N-((R)-Pantothenoyl)-L-cysteine <=> ADP + (R)-4'-Phosphopantothenoyl-L-cysteine (R04391, EC 2.7.1.33). Catalysed by type III pantothenate kinase: jhp_0796.

Name of this pathway: Pantothenate and CoA biosynthesis - Helicobacter pylori J99
KEGG pathway hpj00770
Class: Metabolism > Metabolism of cofactors and vitamins

Modules complete in this genome:
  Coenzyme A biosynthesis, pantothenate => CoA (M00120)
